One subsystem of Lactobacillus brevis TMW 1.465 (Tjmoutinho/Lactobacillus), a genome-scale metabolic model of Levilactobacillus brevis: 6 reactions and 7 genes.
The model file names no subsystems; reactions are grouped by the subsystem or pathway that their identifiers have in BiGG, VMH, KEGG or MetaCyc, so a group may be only a fragment of its pathway.

1. (R)-Glycerate:NAD+ oxidoreductase, EC 1.1.1.60
   NAD + Glycerate ⇌ NADH + H+ + Tartronate semialdehyde  (cytosol)
   Genes: 1580__SBML_DOT5SBML_DOT__peg_._706 or 1580__SBML_DOT5SBML_DOT__peg_._706

2. (R)-Glycerate:NADP+ oxidoreductase, EC 1.1.1.60
   NADP + Glycerate ⇌ NADPH + H+ + Tartronate semialdehyde  (cytosol)
   Genes: 1580__SBML_DOT5SBML_DOT__peg_._706 or 1580__SBML_DOT5SBML_DOT__peg_._706

3. Glycolate:NADP+ oxidoreductase, EC 1.1.1.26, 1.1.1.79
   NADP + Glycolate ⇌ NADPH + Glyoxalate + H+  (cytosol)
   Genes: (1580__SBML_DOT5SBML_DOT__peg_._1240 or 1580__SBML_DOT5SBML_DOT__peg_._2139) and (1580__SBML_DOT5SBML_DOT__peg_._1240 or 1580__SBML_DOT5SBML_DOT__peg_._2139)

4. Glycolate:NAD+ oxidoreductase, EC 1.1.1.26, 1.1.1.29, 1.1.99.14
   NAD + Glycolate ⇌ NADH + Glyoxalate + H+  (cytosol)
   Genes: ((1580__SBML_DOT5SBML_DOT__peg_._1240 or 1580__SBML_DOT5SBML_DOT__peg_._2139) and (1580__SBML_DOT5SBML_DOT__peg_._1240 or 1580__SBML_DOT5SBML_DOT__peg_._2139)) or (1580__SBML_DOT5SBML_DOT__peg_._1240 or 1580__SBML_DOT5SBML_DOT__peg_._2139)

5. 4-hydroxy-2-oxoglutarate glyoxylate-lyase (pyruvate-forming), EC 4.1.3.16, 4.1.3.42
   4-Hydroxy-2-oxoglutarate ⇌ Pyruvate + Glyoxalate  (cytosol)
   Genes: ((1580__SBML_DOT5SBML_DOT__peg_._1652 or 1580__SBML_DOT5SBML_DOT__peg_._1876) and (1580__SBML_DOT5SBML_DOT__peg_._1652 or 1580__SBML_DOT5SBML_DOT__peg_._1876)) or (1580__SBML_DOT5SBML_DOT__peg_._1652 or 1580__SBML_DOT5SBML_DOT__peg_._1876)

6. hydroxypyruvate carboxy-lyase (glycolaldehyde-forming), EC 4.1.1.40
   H+ + Hydroxypyruvate ⇌ CO2 + Glycolaldehyde  (cytosol)
   Genes: 1580__SBML_DOT5SBML_DOT__peg_._532 or 1580__SBML_DOT5SBML_DOT__peg_._533

Subsystem: Glyoxylate and dicarboxylate metabolism